2702.107 (emmamglass/bacterialvaginosis_interactions): Arginine and proline metabolism
Organism: Gardnerella vaginalis
15 reactions and 12 genes.
The model file names no subsystems; reactions are grouped by the subsystem or pathway that their identifiers have in BiGG, VMH, KEGG or MetaCyc, so a group may be only a fragment of its pathway.
The model names genes by KEGG entries, such as nsh:GXM_10276. These are probably homologs, not this organism's own genes.

1. Ornithine Decarboxylase (rxn31977_c), EC 4.1.1.17
   Ornithine + H+ => CO2 + Putrescine  (cytosol)
   Genes: nsh:GXM_10276

2. Acetyl-Coa:Putrescine N-Acetyltransferase (rxn00855_c), EC 2.3.1.57
   Acetyl-CoA + Putrescine => N-Acetylputrescine + CoA + H+  (cytosol)
   Genes: frf:LO80_03075

3. L-Ornithine Ammonia-Lyase (Cyclizing; L-Proline-Forming) (rxn00471_c), EC 4.3.1.12
   Ornithine => L-Proline + NH3  (cytosol)
   Genes: car:cauri_1343

4. Proline Racemase (rxn00933_c), EC 5.1.1.4
   L-Proline => D-Proline  (cytosol)
   Genes: hdi:HDIA_0807

5. 1-pyrroline-5-carboxylate reductase (rxn38909_c), EC 1.5.1.2
   NADP + L-Proline <=> 1-Pyrroline-5-carboxylate + NADPH + 2 H+  (cytosol)
   Genes: gvg:HMPREF0421_20704

6. 1-pyrroline-5-carboxylate reductase (rxn38910_c), EC 1.5.1.2
   NAD + L-Proline <=> NADH + 2 H+ + 1-Pyrroline-5-carboxylate  (cytosol)
   Genes: gvg:HMPREF0421_20704

7. L-erythro-4-Hydroxyglutamate:2-oxoglutarate aminotransferase (rxn32253_c), EC 2.6.1.1, 2.6.1.23
   (2S,4R)-2-amino-4-hydroxypentanedioate + 2-Oxoglutarate <=> (2R)-2-hydroxy-4-oxopentanedioate + L-Glutamate  (cytosol)
   Genes: gvh:HMPREF9231_1230

8. ATP-L-glutamate 5-phosphotransferase (rxn38123_c), EC 2.7.2.11
   ATP + L-Glutamate <=> ADP + L-Glutamyl 5-phosphate  (cytosol)
   Genes: gvg:HMPREF0421_20324

9. Glutamate-5-Semialdehyde Dehydrogenase, Glyoxysome (rxn34567_c), EC 1.2.1.41
   L-Glutamyl 5-phosphate + NADPH + H+ => L-Glutamate5-semialdehyde + NADP + Phosphate  (cytosol)
   Genes: gvh:HMPREF9231_0705

10. L-Ornithine:2-oxo-acid aminotransferase (rxn00467_c), EC 2.6.1.13
   2-Oxoglutarate + Ornithine <=> L-Glutamate + L-Glutamate5-semialdehyde  (cytosol)

11. Carbamoyl-phosphate:L-ornithine carbamoyltransferase (rxn28051_c), EC 2.1.3.3
   Ornithine + Carbamoylphosphate => Citrulline + Phosphate + H+  (cytosol)
   Genes: stq:Spith_0607

12. 4-Guanidinobutanamide amidohydrolase (rxn38142_c), EC 3.5.1.4
   4-Guanidinobutanamide + H2O => 4-Guanidinobutanoate + NH3  (cytosol)
   Genes: lagg:B0E33_10030 or vei:Veis_0353

13. HPROa (rxn30397_c), EC 1.5.1.2
   trans-4-Hydroxy-L-proline + NAD <=> 3-Hydroxy-L-1-pyrroline-5-carboxylate + NADH + 2 H+  (cytosol)
   Genes: gvg:HMPREF0421_20704

14. L-hydroxyproline dehydrogenase (NADP) (rxn30398_c), EC 1.5.1.2
   NADP + trans-4-Hydroxy-L-proline <=> NADPH + 2 H+ + 3-Hydroxy-L-1-pyrroline-5-carboxylate  (cytosol)
   Genes: gvg:HMPREF0421_20704

15. rxn05124 (rxn05124_c), EC 1.4.3.-, 1.4.3.M3
   gamma-L-Glutamylputrescine + H2O + O2 => gamma-glutamyl-gamma-butyraldehyde + H2O2 + NH3  (cytosol)
   Genes: bac:BamMC406_5161